NAD de novo biosynthesis II (from tryptophan) in an organism or community that the file does not name
Subsystem of Generated from BioCyc Pathway/Genome Database (streppneumo/isp), a genome-scale metabolic model of an organism or community that the file does not name. It holds 4 reactions.
The model file names no subsystems; reactions are grouped by the subsystem or pathway that their identifiers have in BiGG, VMH, KEGG or MetaCyc, so a group may be only a fragment of its pathway.

- aminocarboxymuconate semialdehyde: C7H6NO5 -> quinolinate: C7H3NO4 + H2O: H2O + H+: H in the CCO-CYTOSOL. rxn02989, no gene assigned.
- beta-nicotinate D-ribonucleotide: C11H12NO9P + ATP: C10H12N5O13P3 + H+: H -> nicotinate adenine dinucleotide: C21H24N6O15P2 + diphosphate: HO7P2 in the CCO-CYTOSOL. ATP:nicotinamide-nucleotide adenylyltransferase, no gene assigned.
- ATP: C10H12N5O13P3 + nicotinate adenine dinucleotide: C21H24N6O15P2 + L-glutamine: C5H10N2O3 + H2O: H2O -> H+: H + L-glutamate: C5H8NO4 + AMP: C10H12N5O7P + diphosphate: HO7P2 + NAD+: C21H26N7O14P2 in the CCO-CYTOSOL. Deamido-NAD+:L-glutamine amido-ligase (AMP-forming), no gene assigned.
- 5-phospho-alpha-D-ribose 1-diphosphate: C5H8O14P3 + quinolinate: C7H3NO4 + 2 H+: H -> beta-nicotinate D-ribonucleotide: C11H12NO9P + diphosphate: HO7P2 + CO2: CO2 in the CCO-CYTOSOL. Nicotinate-nucleotide:pyrophosphate phosphoribosyltransferase, no gene assigned.